One subsystem of iNJ661_middlebrook_ficha2 (rocobull/Trabalho_BS_Grupo1), a genome-scale metabolic model of an organism or community that the file does not name: 23 reactions.
The model file names no subsystems; reactions are grouped by the subsystem or pathway that their identifiers have in BiGG, VMH, KEGG or MetaCyc, so a group may be only a fragment of its pathway.

- L-Alanine [extracellular] + H+ [extracellular] <-> L-Alanine [cytoplasm] + H+ [cytoplasm]. L-alanine reversible transport via proton symport, no gene assigned.
- L-Arginine [extracellular] <-> L-Arginine [cytoplasm]. L-arginine transport via diffusion, no gene assigned.
- ATP [cytoplasm] + 2 Calcium [cytoplasm] + H2O [cytoplasm] -> ADP [cytoplasm] + Phosphate [cytoplasm] + 2 Calcium [extracellular] + H+ [extracellular]. Ca ATPase, no gene assigned.
- CO2 [extracellular] <-> CO2 [cytoplasm]. CO2 transporter via diffusion, no gene assigned.
- Carbon monoxide [cytoplasm] <-> Carbon monoxide [extracellular]. CO transporter via diffusion, no gene assigned.
- Cytidine [extracellular] + H+ [extracellular] <-> Cytidine [cytoplasm] + H+ [cytoplasm]. cytidine transport in via proton symport, reversible, no gene assigned.
- H+ [extracellular] + D-Serine [extracellular] <-> H+ [cytoplasm] + D-Serine [cytoplasm]. D-serine transport via proton symport, no gene assigned.
- Ethanolamine [extracellular] <-> Ethanolamine [cytoplasm]. ethanolamine transport via diffusion (extracellular), no gene assigned.
- Glycerol [cytoplasm] <-> Glycerol [extracellular]. glycerol transport via channel, no gene assigned.
- Glycine [extracellular] + H+ [extracellular] <-> Glycine [cytoplasm] + H+ [cytoplasm]. glycine reversible transport via proton symport, no gene assigned.
- Reduced glutathione [extracellular] -> Reduced glutathione [cytoplasm]. glutathione transport, no gene assigned.
- H2O [extracellular] <-> H2O [cytoplasm]. H2O transport via diffusion, no gene assigned.
- L-Lysine [extracellular] <-> L-Lysine [cytoplasm]. L-lysine transport via diffusion, no gene assigned.
- Methanol [extracellular] <-> Methanol [cytoplasm]. Methanol diffusion, no gene assigned.
- Sodium [cytoplasm] + H+ [extracellular] <-> H+ [cytoplasm] + Sodium [extracellular]. sodium proton antiporter (H:NA is 1:1), no gene assigned.
- Ammonium [extracellular] <-> Ammonium [cytoplasm]. ammonia reversible transport, no gene assigned.
- Nitric oxide [extracellular] <-> Nitric oxide [cytoplasm]. NO transport (diffusion), no gene assigned.
- O2 [extracellular] <-> O2 [cytoplasm]. o2 transport (diffusion), no gene assigned.
- Ornithine [extracellular] <-> Ornithine [cytoplasm]. ornithine transport via diffusion (extracellular to periplasm), no gene assigned.
- Propionate (n-C3:0) [extracellular] <-> Propionate (n-C3:0) [cytoplasm]. Propionate transport, diffusion, no gene assigned.
- H+ [extracellular] + L-Proline [extracellular] <-> H+ [cytoplasm] + L-Proline [cytoplasm]. L-proline reversible transport via proton symport, no gene assigned.
- H+ [extracellular] + Pyruvate [extracellular] <-> H+ [cytoplasm] + Pyruvate [cytoplasm]. pyruvate reversible transport via proton symport, no gene assigned.
- H+ [extracellular] + Succinate [extracellular] <-> H+ [cytoplasm] + Succinate [cytoplasm]. succinate transport via proton symport, no gene assigned.

Subsystem: Transport, extracellular